Path2Models BMID000000141706: Pentose phosphate pathway
Organism: Midichloria mitochondrii (strain IricVA)
10 reactions and 9 genes.
The model assigns no subsystems; reactions are grouped by the KEGG pathway of their KEGG reaction, so a group may be only a fragment of its pathway. Arrows are two-way because the pipeline did not curate directions.

1. D-fructose-1,6-bisphosphate D-glyceraldehyde-3-phosphate-lyase (glycerone-phosphate-forming), EC 4.1.2.13
   D-fructofuranose 1,6-bisphosphate(4-) <=> D-glyceraldehyde 3-phosphate + glycerone phosphate  (intracellular)
   Genes: midi_01039 or MetaCyc_GI3H_1038_MONOMER

2. sedoheptulose-7-phosphate:D-glyceraldehyde-3-phosphate glyceronetransferase, EC 2.2.1.2
   D-erythrose 4-phosphate(2-) + beta-D-fructofuranose 6-phosphate(2-) <=> sedoheptulose 7-phosphate(2-) + D-glyceraldehyde 3-phosphate  (intracellular)
   Genes: midi_00005

3. D-Fructose 6-phosphate:D-glyceraldehyde-3-phosphate glycolaldehyde transferase, EC 2.2.1.1
   D-xylulose 5-phosphate(2-) + D-erythrose 4-phosphate(2-) <=> D-glyceraldehyde 3-phosphate + beta-D-fructofuranose 6-phosphate(2-)  (intracellular)

4. D-Fructose-1,6-bisphosphate 1-phosphohydrolase, EC 3.1.3.11
   H2O + D-fructofuranose 1,6-bisphosphate(4-) <=> beta-D-fructofuranose 6-phosphate(2-) + phosphate  (intracellular)
   Genes: midi_00319 or MetaCyc_GI3H_319_MONOMER

5. alpha-D-Glucose 6-phosphate ketol-isomerase, EC 5.3.1.9
   beta-D-fructofuranose 6-phosphate(2-) <=> alpha-D-glucose 6-phosphate(2-)  (intracellular)
   Genes: midi_00765 or MetaCyc_GI3H_764_MONOMER

6. alpha-D-Glucose 6-phosphate ketol-isomerase, EC 5.1.3.15, 5.3.1.9
   alpha-D-glucose 6-phosphate(2-) <=> beta-D-glucose 6-phosphate(2-)  (intracellular)
   Genes: midi_00765

7. ATP:D-fructose-6-phosphate 1-phosphotransferase, EC 2.7.1.11
   H(+) + D-fructofuranose 1,6-bisphosphate(4-) + ADP <=> ATP + beta-D-fructofuranose 6-phosphate(2-)  (intracellular)
   Genes: midi_00319

8. ADP:D-fructose-6-phosphate 1-phosphotransferase, EC 2.7.1.146
   H(+) + AMP + D-fructofuranose 1,6-bisphosphate(4-) <=> ADP + beta-D-fructofuranose 6-phosphate(2-)  (intracellular)
   Genes: midi_00319

9. D-Ribulose-5-phosphate 3-epimerase, EC 5.1.3.1
   D-xylulose 5-phosphate(2-) <=> D-ribulose 5-phosphate(2-)  (intracellular)
   Genes: midi_01128

10. D-ribose-5-phosphate aldose-ketose-isomerase, EC 5.3.1.20, 5.3.1.6
   D-ribulose 5-phosphate(2-) <=> D-ribose 5-phosphate  (intracellular)
   Genes: midi_01254